One subsystem of Model Exported from COBRA Toolbox (emilpaulitz/PCM), a genome-scale metabolic model of Arabidopsis thaliana: 8 reactions and 9 genes.

- Adenosine 5-triphosphate + Carbamate ⇌ Adenosine 5-diphosphate + H+, proton + Carbamoyl phosphate in the chloroplast. ATP:carbamate phosphotransferase (EC 6.3.5.5), encoded by lcl_NC_033796.1_prot_XP_020257514.1_2606.
- alpha-Ketoglutarate, 2-Oxoglutarate + Glutamine + 2 H+, proton + 2 Reduced ferredoxin → 2 Glutamate + 2 Oxidized ferredoxin in the chloroplast. L-glutamate:ferredoxin oxidoreductase (transaminating) (EC 1.4.7.1), encoded by LOC109840747 or lcl_NC_033798.1_prot_XP_020265088.1_3387 or lcl_NC_033798.1_prot_XP_020265089.1_3388 or lcl_NC_033798.1_prot_XP_020265090.1_3389.
- H2O, water + NADP+ + Glutamate ⇌ NADPH + Ammonia + alpha-Ketoglutarate, 2-Oxoglutarate + H+, proton in the chloroplast. L-glutamate:NADP+ oxidoreductase (deaminating) (EC 1.4.1.13, 1.4.1.3, 1.4.1.4), encoded by P28998. Imported from aragem model, gpr from Uniprot
- NADH + alpha-Ketoglutarate, 2-Oxoglutarate + Glutamine + H+, proton → NAD+ + 2 Glutamate in the chloroplast. L-glutamate:NAD+ oxidoreductase (transaminating) (EC 1.4.1.14), encoded by lcl_NC_033798.1_prot_XP_020265088.1_3387 or lcl_NC_033798.1_prot_XP_020265089.1_3388 or lcl_NC_033798.1_prot_XP_020265090.1_3389.
- H2O, water + NAD+ + Glutamate ⇌ NADH + Ammonia + alpha-Ketoglutarate, 2-Oxoglutarate + H+, proton in the chloroplast. L-glutamate:NAD+ oxidoreductase (deaminating) (EC 1.4.1.14, 1.4.1.2, 1.4.1.3), encoded by GLT1. Imported from aragem model, gpr from Uniprot
- NADPH + alpha-Ketoglutarate, 2-Oxoglutarate + Glutamine + H+, proton → NADP+ + 2 Glutamate in the chloroplast. L-glutamate:NADP+ oxidoreductase (transaminating) (EC 1.4.1.13), encoded by lcl_NC_033798.1_prot_XP_020265088.1_3387 or lcl_NC_033798.1_prot_XP_020265089.1_3388 or lcl_NC_033798.1_prot_XP_020265090.1_3389.
- H+, proton + Bicarbonate ⇌ H2O, water + CO2, carbon dioxide in the chloroplast. carbonate hydro-lyase (carbon-dioxide-forming) (EC 4.2.1.1), encoded by LOC109832418.
- H2O, water + 2 Adenosine 5-triphosphate + CO2, carbon dioxide + Ammonia → 2 Adenosine 5-diphosphate + Orthophosphate + 3 H+, proton + Carbamoyl phosphate in the chloroplast. carbon-dioxide:ammonia ligase (ADP-forming,carbamate-phosphorylating) (EC 6.3.4.16), encoded by CARB. Imported from aragem model, gpr from Uniprot

Subsystem: Nitrogen metabolism